# Metabolic pathways - Snodgrassella communis (part 2 of 5)
KEGG pathway scom01100
Organism: Snodgrassella communis (Prokaryotes > Bacteria > Betaproteobacteria > Snodgrassella)
The steps and any description are KEGG's general ones. This genome's genes are matched to them by orthology.
Only part of this genome's gene assignments is listed here.

## Pimeloyl-ACP biosynthesis, BioC-BioH pathway, malonyl-ACP => pimeloyl-ACP (module M00572, complete in this genome)
(10) Pimeloyl-[acyl-carrier protein] methyl ester <=> Pimeloyl-[acyl-carrier protein]. Pimeloyl-[acyl-carrier protein] methyl ester + H2O <=> Pimeloyl-[acyl-carrier protein] + Methanol (R09725, EC 3.1.1.85). Catalysed by pimeloyl-[acyl-carrier protein] methyl ester esterase: bioH (PYG29_01345).

## Deoxyribonucleotide biosynthesis, ADP/GDP/CDP/UDP => dATP/dGTP/dCTP/dUTP (module M00053, complete in this genome)
(1) ADP <=> dADP. dADP + Thioredoxin disulfide + H2O <=> Thioredoxin + ADP (R02017, EC 1.17.4.1). Catalysed by ribonucleoside-diphosphate reductase alpha chain: nrdA (PYG29_05260); ribonucleoside-diphosphate reductase beta chain: nrdB (PYG29_05255).
(2) dADP <=> dATP. ATP + dADP <=> ADP + dATP (R01137, EC 2.7.4.6). Catalysed by nucleoside-diphosphate kinase: ndk (PYG29_07085).
(3) New starting compound: GDP <=> dGDP. dGDP + Thioredoxin disulfide + H2O <=> GDP + Thioredoxin (R02019, EC 1.17.4.1). Catalysed by ribonucleoside-diphosphate reductase alpha chain: nrdA; ribonucleoside-diphosphate reductase beta chain: nrdB.
(4) dGDP <=> dGTP. ATP + dGDP <=> ADP + dGTP (R01857, EC 2.7.4.6). Catalysed by nucleoside-diphosphate kinase: ndk.
(5) New starting compound: CDP <=> dCDP. dCDP + Thioredoxin disulfide + H2O <=> Thioredoxin + CDP (R02024, EC 1.17.4.1). Catalysed by ribonucleoside-diphosphate reductase alpha chain: nrdA; ribonucleoside-diphosphate reductase beta chain: nrdB.
(6) dCDP <=> dCTP. ATP + dCDP <=> ADP + dCTP (R02326, EC 2.7.4.6). Catalysed by nucleoside-diphosphate kinase: ndk.
(7) New starting compound: UDP <=> dUDP. dUDP + Thioredoxin disulfide + H2O <=> Thioredoxin + UDP (R02018, EC 1.17.4.1). Catalysed by ribonucleoside-diphosphate reductase alpha chain: nrdA; ribonucleoside-diphosphate reductase beta chain: nrdB.
(8) dUDP <=> dUTP. ATP + dUDP <=> ADP + dUTP (R02331, EC 2.7.4.6). Catalysed by nucleoside-diphosphate kinase: ndk.

## Siroheme biosynthesis, glutamyl-tRNA => siroheme (module M00846, complete in this genome)
(1) L-Glutamyl-tRNA(Glu) <=> (S)-4-Amino-5-oxopentanoate. Reaction R04109 (hemA), as in step 2 of module M00121.
(2) (S)-4-Amino-5-oxopentanoate <=> 5-Aminolevulinate. Reaction R02272 (hemL), as in step 3 of module M00121.
(3) 5-Aminolevulinate <=> Porphobilinogen. Reaction R00036 (hemB), as in step 4 of module M00121.
(4) Porphobilinogen <=> Hydroxymethylbilane. Reaction R00084 (hemC), as in step 5 of module M00121.
(5) Hydroxymethylbilane <=> Uroporphyrinogen III. Reaction R03165 (PYG29_04650), as in step 6 of module M00121.
(6) Uroporphyrinogen III <=> Precorrin 2. 2 S-Adenosyl-L-methionine + Uroporphyrinogen III <=> 2 S-Adenosyl-L-homocysteine + Precorrin 2 (R03194, EC 2.1.1.107). Catalysed by uroporphyrin-III C-methyltransferase / precorrin-2 dehydrogenase / sirohydrochlorin ferrochelatase: cysG (PYG29_00670); uroporphyrin-III C-methyltransferase: PYG29_04655.
(7) Precorrin 2 <=> Sirohydrochlorin. Precorrin 2 + NAD+ <=> Sirohydrochlorin + NADH + H+ (R03947, EC 1.3.1.76). Catalysed by uroporphyrin-III C-methyltransferase / precorrin-2 dehydrogenase / sirohydrochlorin ferrochelatase: cysG.
(8) Sirohydrochlorin <=> Siroheme. Siroheme + 2 H+ <=> Fe2+ + Sirohydrochlorin (R02864, EC 4.99.1.4). Catalysed by uroporphyrin-III C-methyltransferase / precorrin-2 dehydrogenase / sirohydrochlorin ferrochelatase: cysG.

## PreQ1 biosynthesis, GTP => 7-Aminomethyl-7-deazaguanine (module M00988, complete in this genome)
(1) GTP <=> Formamidopyrimidine nucleoside triphosphate. Reaction R00428 (folE2), as in step 1 of module M00126.
(2) Formamidopyrimidine nucleoside triphosphate <=> 2,5-Diaminopyrimidine nucleoside triphosphate. Reaction R05046 (folE2), as in step 2 of module M00126.
(3) 2,5-Diaminopyrimidine nucleoside triphosphate <=> 2,5-Diamino-6-(5'-triphosphoryl-3',4'-trihydroxy-2'-oxopentyl)-amino-4-oxopyrimidine. Reaction R05048 (folE2), as in step 3 of module M00126.
(4) 2,5-Diamino-6-(5'-triphosphoryl-3',4'-trihydroxy-2'-oxopentyl)-amino-4-oxopyrimidine <=> 7,8-Dihydroneopterin 3'-triphosphate. Reaction R04639 (folE2), as in step 4 of module M00126.
(5) 7,8-Dihydroneopterin 3'-triphosphate <=> 6-Carboxy-5,6,7,8-tetrahydropterin. 7,8-Dihydroneopterin 3'-triphosphate + H2O <=> 6-Carboxy-5,6,7,8-tetrahydropterin + Acetaldehyde + Triphosphate (R09959, EC 4.1.2.50). Catalysed by 6-pyruvoyltetrahydropterin/6-carboxytetrahydropterin synthase: queD (PYG29_09435).
(6) 6-Carboxy-5,6,7,8-tetrahydropterin <=> 7-Carboxy-7-carbaguanine. 6-Carboxy-5,6,7,8-tetrahydropterin <=> 7-Carboxy-7-carbaguanine + Ammonia (R10002, EC 4.3.99.3). Catalysed by 7-carboxy-7-deazaguanine synthase: PYG29_09440.
(7) 7-Carboxy-7-carbaguanine <=> 7-Cyano-7-carbaguanine. 2 ATP + Ammonia + 7-Carboxy-7-carbaguanine <=> 2 AMP + 2 Diphosphate + 7-Cyano-7-carbaguanine (R09978, EC 6.3.4.20). Catalysed by 7-cyano-7-deazaguanine synthase: queC (PYG29_09890).
(8) 7-Cyano-7-carbaguanine <=> 7-Aminomethyl-7-carbaguanine. 7-Aminomethyl-7-carbaguanine + 2 NADP+ <=> 7-Cyano-7-carbaguanine + 2 NADPH + 2 H+ (R07605, EC 1.7.1.13). Catalysed by 7-cyano-7-deazaguanine reductase: queF (PYG29_01080).

## Shikimate pathway, phosphoenolpyruvate + erythrose-4P => chorismate (module M00022, complete in this genome)
(1) Phosphoenolpyruvate + D-Erythrose 4-phosphate <=> 2-Dehydro-3-deoxy-D-arabino-heptonate 7-phosphate. Phosphoenolpyruvate + D-Erythrose 4-phosphate + H2O <=> 2-Dehydro-3-deoxy-D-arabino-heptonate 7-phosphate + Orthophosphate (R01826, EC 2.5.1.54). Catalysed by 3-deoxy-7-phosphoheptulonate synthase: aroG (PYG29_01085).
(2) 2-Dehydro-3-deoxy-D-arabino-heptonate 7-phosphate <=> 3-Dehydroquinate. 2-Dehydro-3-deoxy-D-arabino-heptonate 7-phosphate <=> 3-Dehydroquinate + Orthophosphate (R03083, EC 4.2.3.4). Catalysed by 3-dehydroquinate synthase: aroB (PYG29_04860).
(3) 3-Dehydroquinate <=> 3-Dehydroshikimate. 3-Dehydroquinate <=> 3-Dehydroshikimate + H2O (R03084, EC 4.2.1.10). Catalysed by 3-dehydroquinate dehydratase II: aroQ (PYG29_09175).
(4) 3-Dehydroshikimate <=> Shikimate. Shikimate + NADP+ <=> 3-Dehydroshikimate + NADPH + H+ (R02413, EC 1.1.1.25). Catalysed by shikimate dehydrogenase: aroE (PYG29_04940).
(5) Shikimate <=> Shikimate 3-phosphate. ATP + Shikimate <=> ADP + Shikimate 3-phosphate (R02412, EC 2.7.1.71). Catalysed by shikimate kinase: PYG29_04865.
(6) Shikimate 3-phosphate <=> 5-O-(1-Carboxyvinyl)-3-phosphoshikimate. Phosphoenolpyruvate + Shikimate 3-phosphate <=> Orthophosphate + 5-O-(1-Carboxyvinyl)-3-phosphoshikimate (R03460, EC 2.5.1.19). Catalysed by 3-phosphoshikimate 1-carboxyvinyltransferase: aroA (PYG29_07115).
(7) 5-O-(1-Carboxyvinyl)-3-phosphoshikimate <=> Chorismate. 5-O-(1-Carboxyvinyl)-3-phosphoshikimate <=> Chorismate + Orthophosphate (R01714, EC 4.2.3.5). Catalysed by chorismate synthase: aroC (PYG29_07950).

## De novo pyrimidine biosynthesis, glutamine (+ PRPP) => UMP (module M00051, complete in this genome)
(1) L-Glutamine <=> Carbamoyl phosphate. 2 ATP + L-Glutamine + HCO3- + H2O <=> 2 ADP + Orthophosphate + L-Glutamate + Carbamoyl phosphate (R00575, EC 6.3.5.5). Catalysed by carbamoyl-phosphate synthase large subunit: carB (PYG29_08140); carbamoyl-phosphate synthase small subunit: carA (PYG29_08150).
(2) Carbamoyl phosphate <=> N-Carbamoyl-L-aspartate. Carbamoyl phosphate + L-Aspartate <=> Orthophosphate + N-Carbamoyl-L-aspartate (R01397, EC 2.1.3.2). Catalysed by aspartate carbamoyltransferase catalytic subunit: pyrB (PYG29_02510); aspartate carbamoyltransferase regulatory subunit: pyrI (PYG29_02515).
(3) N-Carbamoyl-L-aspartate <=> (S)-Dihydroorotate. (S)-Dihydroorotate + H2O <=> N-Carbamoyl-L-aspartate (R01993, EC 3.5.2.3). Catalysed by dihydroorotase: pyrC (PYG29_08915).
(4) (S)-Dihydroorotate <=> Orotate. (S)-Dihydroorotate + Quinone <=> Orotate + Hydroquinone (R01868, EC 1.3.5.2). Catalysed by dihydroorotate dehydrogenase: PYG29_03470. Alternatively: (S)-Dihydroorotate + NAD+ <=> Orotate + H+ + NADH (R01869, EC 1.3.1.14). Catalysed by dihydroorotate dehydrogenase (NAD+) catalytic subunit: PYG29_07270.
(5) Orotate + 5-Phospho-alpha-D-ribose 1-diphosphate <=> Orotidine 5'-phosphate. Orotidine 5'-phosphate + Diphosphate <=> Orotate + 5-Phospho-alpha-D-ribose 1-diphosphate (R01870, EC 2.4.2.10). Catalysed by orotate phosphoribosyltransferase: pyrE (PYG29_03515).
(6) Orotidine 5'-phosphate <=> UMP. Orotidine 5'-phosphate <=> UMP + CO2 (R00965, EC 4.1.1.23). Catalysed by orotidine-5'-phosphate decarboxylase: pyrF (PYG29_07230).

## UDP-MurNAc biosynthesis, Fru-6P => UDP-MurNAc (module M00995, complete in this genome)
(1) D-Fructose 6-phosphate <=> D-Glucosamine 6-phosphate. L-Glutamine + D-Fructose 6-phosphate <=> L-Glutamate + D-Glucosamine 6-phosphate (R00768, EC 2.6.1.16). Catalysed by glutamine---fructose-6-phosphate transaminase (isomerizing): glmS (PYG29_00850).
(2) D-Glucosamine 6-phosphate <=> alpha-D-Glucosamine 1-phosphate. alpha-D-Glucosamine 1-phosphate <=> D-Glucosamine 6-phosphate (R02060, EC 5.4.2.10). Catalysed by phosphoglucosamine mutase: glmM (PYG29_09295).
(3) alpha-D-Glucosamine 1-phosphate <=> N-Acetyl-alpha-D-glucosamine 1-phosphate. Acetyl-CoA + alpha-D-Glucosamine 1-phosphate <=> CoA + N-Acetyl-alpha-D-glucosamine 1-phosphate (R05332, EC 2.3.1.157). Catalysed by bifunctional UDP-N-acetylglucosamine pyrophosphorylase / glucosamine-1-phosphate N-acetyltransferase: glmU (PYG29_00825).
(4) N-Acetyl-alpha-D-glucosamine 1-phosphate <=> UDP-N-acetyl-alpha-D-glucosamine. UTP + N-Acetyl-alpha-D-glucosamine 1-phosphate <=> Diphosphate + UDP-N-acetyl-alpha-D-glucosamine (R00416, EC 2.7.7.23). Catalysed by bifunctional UDP-N-acetylglucosamine pyrophosphorylase / glucosamine-1-phosphate N-acetyltransferase: glmU.
(5) UDP-N-acetyl-alpha-D-glucosamine <=> UDP-N-acetyl-3-(1-carboxyvinyl)-D-glucosamine. Phosphoenolpyruvate + UDP-N-acetyl-alpha-D-glucosamine <=> UDP-N-acetyl-3-(1-carboxyvinyl)-D-glucosamine + Orthophosphate (R00660, EC 2.5.1.7). Catalysed by UDP-N-acetylglucosamine 1-carboxyvinyltransferase: murA (PYG29_01625).
(6) UDP-N-acetyl-3-(1-carboxyvinyl)-D-glucosamine <=> UDP-N-acetylmuramate. UDP-N-acetylmuramate + NAD+ <=> UDP-N-acetyl-3-(1-carboxyvinyl)-D-glucosamine + NADH + H+ (R03191, EC 1.3.1.98). Catalysed by UDP-N-acetylmuramate dehydrogenase: murB (PYG29_00210). Alternatively: UDP-N-acetylmuramate + NADP+ <=> UDP-N-acetyl-3-(1-carboxyvinyl)-D-glucosamine + NADPH + H+ (R03192, EC 1.3.1.98). Catalysed by UDP-N-acetylmuramate dehydrogenase: murB.

## Tryptophan biosynthesis, chorismate => tryptophan (module M00023, complete in this genome)
(1) Chorismate <=> Anthranilate. Chorismate + Ammonia <=> Anthranilate + Pyruvate + H2O (R00985, EC 4.1.3.27). Catalysed by anthranilate synthase component I: trpE (PYG29_00260); anthranilate synthase component II: PYG29_06430. Alternatively: Chorismate + L-Glutamine <=> Anthranilate + Pyruvate + L-Glutamate (R00986, EC 4.1.3.27). Catalysed by anthranilate synthase component I: trpE; anthranilate synthase component II: PYG29_06430.
(2) Anthranilate <=> N-(5-Phospho-D-ribosyl)anthranilate. N-(5-Phospho-D-ribosyl)anthranilate + Diphosphate <=> Anthranilate + 5-Phospho-alpha-D-ribose 1-diphosphate (R01073, EC 2.4.2.18). Catalysed by anthranilate phosphoribosyltransferase: trpD (PYG29_06435).
(3) N-(5-Phospho-D-ribosyl)anthranilate <=> 1-(2-Carboxyphenylamino)-1-deoxy-D-ribulose 5-phosphate (R03509, EC 5.3.1.24). Catalysed by phosphoribosylanthranilate isomerase: PYG29_03245.
(4) 1-(2-Carboxyphenylamino)-1-deoxy-D-ribulose 5-phosphate <=> Indoleglycerol phosphate. 1-(2-Carboxyphenylamino)-1-deoxy-D-ribulose 5-phosphate <=> Indoleglycerol phosphate + CO2 + H2O (R03508, EC 4.1.1.48). Catalysed by indole-3-glycerol phosphate synthase: trpC (PYG29_06790).
(5) Indoleglycerol phosphate <=> L-Tryptophan. L-Serine + Indoleglycerol phosphate <=> L-Tryptophan + D-Glyceraldehyde 3-phosphate + H2O (R02722, EC 4.2.1.20). Catalysed by tryptophan synthase alpha chain: trpA (PYG29_03275); tryptophan synthase beta chain: trpB (PYG29_03255).

## Ornithine biosynthesis, glutamate => ornithine (module M00028, complete in this genome)
(1) L-Glutamate <=> N-Acetyl-L-glutamate. Acetyl-CoA + L-Glutamate <=> CoA + N-Acetyl-L-glutamate (R00259, EC 2.3.1.1). Catalysed by glutamate N-acetyltransferase / amino-acid N-acetyltransferase: argJ (PYG29_03955); amino-acid N-acetyltransferase: argA (PYG29_09200).
(2) N-Acetyl-L-glutamate <=> N-Acetyl-L-glutamate 5-phosphate. ATP + N-Acetyl-L-glutamate <=> ADP + N-Acetyl-L-glutamate 5-phosphate (R02649, EC 2.7.2.8). Catalysed by acetylglutamate kinase: argB (PYG29_06610).
(3) N-Acetyl-L-glutamate 5-phosphate <=> N-Acetyl-L-glutamate 5-semialdehyde. N-Acetyl-L-glutamate 5-semialdehyde + Orthophosphate + NADP+ <=> N-Acetyl-L-glutamate 5-phosphate + NADPH + H+ (R03443, EC 1.2.1.38). Catalysed by N-acetyl-gamma-glutamyl-phosphate reductase: argC (PYG29_08025).
(4) N-Acetyl-L-glutamate 5-semialdehyde <=> N-Acetylornithine. N-Acetylornithine + 2-Oxoglutarate <=> N-Acetyl-L-glutamate 5-semialdehyde + L-Glutamate (R02283, EC 2.6.1.11). Catalysed by acetylornithine/N-succinyldiaminopimelate aminotransferase: PYG29_04635.
(5) N-Acetylornithine <=> L-Ornithine. N-Acetylornithine + H2O <=> Acetate + L-Ornithine (R00669, EC 3.5.1.16). Catalysed by acetylornithine deacetylase: argE (PYG29_02545). Alternatively: N-Acetylornithine + L-Glutamate <=> L-Ornithine + N-Acetyl-L-glutamate (R02282, EC 2.3.1.35). Catalysed by glutamate N-acetyltransferase / amino-acid N-acetyltransferase: argJ.

## Threonine biosynthesis, aspartate => homoserine => threonine (module M00018, complete in this genome)
(1) L-Aspartate <=> 4-Phospho-L-aspartate. Reaction R00480 (PYG29_07700), as in step 1 of module M00016.
(2) 4-Phospho-L-aspartate <=> L-Aspartate 4-semialdehyde. Reaction R02291 (asd), as in step 2 of module M00016.
(3) L-Aspartate 4-semialdehyde <=> L-Homoserine. L-Homoserine + NAD+ <=> L-Aspartate 4-semialdehyde + NADH + H+ (R01773, EC 1.1.1.3). Catalysed by homoserine dehydrogenase: PYG29_06755. Alternatively: L-Homoserine + NADP+ <=> L-Aspartate 4-semialdehyde + NADPH + H+ (R01775, EC 1.1.1.3). Catalysed by homoserine dehydrogenase: PYG29_06755.
(4) L-Homoserine <=> O-Phospho-L-homoserine. ATP + L-Homoserine <=> ADP + O-Phospho-L-homoserine (R01771, EC 2.7.1.39). Catalysed by homoserine kinase type II: thrB (PYG29_10330).
(5) O-Phospho-L-homoserine <=> L-Threonine. O-Phospho-L-homoserine + H2O <=> L-Threonine + Orthophosphate (R01466, EC 4.2.3.1). Catalysed by threonine synthase: thrC (PYG29_05015).

## Pyrimidine deoxyribonucleotide biosynthesis, UDP => dTTP (module M00938, complete in this genome)
(1) UDP <=> dUDP. Reaction R02018 (nrdA, nrdB), as in step 7 of module M00053.
(2) dUDP <=> dUTP. Reaction R02331 (ndk), as in step 8 of module M00053.
(3) dUTP <=> dUMP. dUTP + H2O <=> dUMP + Diphosphate (R02100, EC 3.6.1.23). Catalysed by dUTP diphosphatase: dut (PYG29_09220).
(4) dUMP <=> dTMP. dUMP + 5,10-Methylenetetrahydrofolate <=> Dihydrofolate + dTMP (R02101, EC 2.1.1.45). Catalysed by thymidylate synthase: PYG29_07020.
(5) dTMP <=> dTDP. ATP + dTMP <=> ADP + dTDP (R02094, EC 2.7.4.9). Catalysed by dTMP kinase: tmk (PYG29_09690).
(6) dTDP <=> dTTP. ATP + dTDP <=> ADP + dTTP (R02093, EC 2.7.4.6). Catalysed by nucleoside-diphosphate kinase: ndk.

## Guanine ribonucleotide biosynthesis, IMP => GDP,GTP (module M00050, complete in this genome)
(1) IMP <=> Xanthosine 5'-phosphate. IMP + NAD+ + H2O <=> Xanthosine 5'-phosphate + NADH + H+ (R01130, EC 1.1.1.205). Catalysed by IMP dehydrogenase: guaB (PYG29_08155).
(2) Xanthosine 5'-phosphate <=> GMP. ATP + Xanthosine 5'-phosphate + Ammonia <=> AMP + Diphosphate + GMP (R01230, EC 6.3.5.2). Catalysed by GMP synthase (glutamine-hydrolysing): PYG29_06885, guaA (PYG29_06960). Alternatively: ATP + Xanthosine 5'-phosphate + L-Glutamine + H2O <=> AMP + Diphosphate + GMP + L-Glutamate (R01231, EC 6.3.5.2). Catalysed by GMP synthase (glutamine-hydrolysing): PYG29_06885, guaA.
(3) GMP <=> GDP. ATP + GMP <=> ADP + GDP (R00332, EC 2.7.4.8). Catalysed by guanylate kinase: gmk (PYG29_04830).
(4) GDP <=> GTP. ATP + GDP <=> ADP + GTP (R00330, EC 2.7.4.6). Catalysed by nucleoside-diphosphate kinase: ndk.

## Pyrimidine ribonucleotide biosynthesis, UMP => UDP/UTP,CDP/CTP (module M00052, complete in this genome)
(1) UMP <=> UDP. ATP + UMP <=> ADP + UDP (R00158, EC 2.7.4.22). Catalysed by uridylate kinase: pyrH (PYG29_00985).
(2) UDP <=> UTP. ATP + UDP <=> ADP + UTP (R00156, EC 2.7.4.6). Catalysed by nucleoside-diphosphate kinase: ndk.
(3) UTP <=> CTP. ATP + UTP + Ammonia <=> ADP + Orthophosphate + CTP (R00571, EC 6.3.4.2). Catalysed by CTP synthase: PYG29_04835. Alternatively: ATP + UTP + L-Glutamine + H2O <=> ADP + Orthophosphate + CTP + L-Glutamate (R00573, EC 6.3.4.2). Catalysed by CTP synthase: PYG29_04835.
(4) CTP <=> CDP. ATP + CDP <=> ADP + CTP (R00570, EC 2.7.4.6). Catalysed by nucleoside-diphosphate kinase: ndk.

## Pentose phosphate pathway, non-oxidative phase, fructose-6P => ribose-5P (module M00007, complete in this genome)
(1) D-Fructose 6-phosphate + D-Glyceraldehyde 3-phosphate <=> D-Erythrose 4-phosphate + D-Xylulose 5-phosphate (R01067, EC 2.2.1.1). Catalysed by transketolase: tkt (PYG29_02985).
(2) D-Erythrose 4-phosphate + D-Fructose 6-phosphate <=> Sedoheptulose 7-phosphate + D-Glyceraldehyde 3-phosphate. Sedoheptulose 7-phosphate + D-Glyceraldehyde 3-phosphate <=> D-Erythrose 4-phosphate + D-Fructose 6-phosphate (R08575, EC 2.2.1.2). Catalysed by transaldolase: tal (PYG29_03870).
(3) Sedoheptulose 7-phosphate + D-Glyceraldehyde 3-phosphate <=> D-Ribose 5-phosphate + D-Xylulose 5-phosphate (R01641, EC 2.2.1.1). Catalysed by transketolase: tkt.
(4) D-Xylulose 5-phosphate <=> D-Ribulose 5-phosphate. D-Ribulose 5-phosphate <=> D-Xylulose 5-phosphate (R01529, EC 5.1.3.1). Catalysed by ribulose-phosphate 3-epimerase: rpe (PYG29_06460).
(5) D-Ribulose 5-phosphate <=> D-Ribose 5-phosphate. D-Ribose 5-phosphate <=> D-Ribulose 5-phosphate (R01056, EC 5.3.1.6). Catalysed by ribose 5-phosphate isomerase A: rpiA (PYG29_08575).

## Coenzyme A biosynthesis, pantothenate => CoA (module M00120, complete in this genome)
(1) Pantothenate <=> D-4'-Phosphopantothenate. ATP + Pantothenate <=> ADP + D-4'-Phosphopantothenate (R03018, EC 2.7.1.33). Catalysed by biotin---[acetyl-CoA-carboxylase] ligase / type III pantothenate kinase: PYG29_00710.
(2) D-4'-Phosphopantothenate <=> (R)-4'-Phosphopantothenoyl-L-cysteine. CTP + D-4'-Phosphopantothenate + L-Cysteine <=> CMP + Diphosphate + (R)-4'-Phosphopantothenoyl-L-cysteine (R04231, EC 6.3.2.5). Catalysed by phosphopantothenoylcysteine decarboxylase / phosphopantothenate---cysteine ligase: coaBC (PYG29_09225).
(3) (R)-4'-Phosphopantothenoyl-L-cysteine <=> Pantetheine 4'-phosphate. (R)-4'-Phosphopantothenoyl-L-cysteine <=> Pantetheine 4'-phosphate + CO2 (R03269, EC 4.1.1.36). Catalysed by phosphopantothenoylcysteine decarboxylase / phosphopantothenate---cysteine ligase: coaBC.
(4) Pantetheine 4'-phosphate <=> Dephospho-CoA. ATP + Pantetheine 4'-phosphate <=> Diphosphate + Dephospho-CoA (R03035, EC 2.7.7.3). Catalysed by pantetheine-phosphate adenylyltransferase: coaD (PYG29_08610).
(5) Dephospho-CoA <=> CoA. ATP + Dephospho-CoA <=> ADP + CoA (R00130, EC 2.7.1.24). Catalysed by dephospho-CoA kinase: coaE (PYG29_01655).

## Molybdenum cofactor biosynthesis, GTP => molybdenum cofactor (module M00880, complete in this genome)
(1) GTP <=> (8S)-3',8-Cyclo-7,8-dihydroguanosine 5'-triphosphate. GTP + S-Adenosyl-L-methionine + Reduced acceptor <=> (8S)-3',8-Cyclo-7,8-dihydroguanosine 5'-triphosphate + 5'-Deoxyadenosine + L-Methionine + Acceptor (R09394, EC 4.1.99.22). Catalysed by GTP 3',8-cyclase: moaA (PYG29_08760).
(2) (8S)-3',8-Cyclo-7,8-dihydroguanosine 5'-triphosphate <=> Precursor Z. (8S)-3',8-Cyclo-7,8-dihydroguanosine 5'-triphosphate + H2O <=> Precursor Z + Diphosphate (R11372, EC 4.6.1.17). Catalysed by cyclic pyranopterin monophosphate synthase: moaC (PYG29_09130).
(3) Precursor Z <=> Molybdopterin. Precursor Z + 2 Thiocarboxy-[sulfur-carrier protein] <=> Molybdopterin + 2 Sulfur-carrier protein (R09395, EC 2.8.1.12). Catalysed by molybdopterin synthase catalytic subunit: PYG29_08770.
(4) Molybdopterin <=> Adenylated molybdopterin. ATP + Molybdopterin <=> Diphosphate + Adenylated molybdopterin (R09726, EC 2.7.7.75). Catalysed by molybdopterin adenylyltransferase: mog (PYG29_09135).
(5) Adenylated molybdopterin <=> Molybdoenzyme molybdenum cofactor. Adenylated molybdopterin + Molybdate <=> Molybdoenzyme molybdenum cofactor + AMP + H2O (R09735, EC 2.10.1.1). Catalysed by molybdopterin molybdotransferase: PYG29_08780.

## Adenine ribonucleotide biosynthesis, IMP => ADP,ATP (module M00049, complete in this genome)
(1) IMP <=> N6-(1,2-Dicarboxyethyl)-AMP. GTP + IMP + L-Aspartate <=> GDP + Orthophosphate + N6-(1,2-Dicarboxyethyl)-AMP (R01135, EC 6.3.4.4). Catalysed by adenylosuccinate synthase: PYG29_05195.
(2) N6-(1,2-Dicarboxyethyl)-AMP <=> AMP. N6-(1,2-Dicarboxyethyl)-AMP <=> Fumarate + AMP (R01083, EC 4.3.2.2). Catalysed by adenylosuccinate lyase: purB.
(3) AMP <=> ADP. ATP + AMP <=> 2 ADP (R00127, EC 2.7.4.3). Catalysed by adenylate kinase: adk (PYG29_06225).
(4) ADP <=> ATP. ATP + NDP <=> ADP + Nucleoside triphosphate (R00331, EC 2.7.4.6). Catalysed by nucleoside-diphosphate kinase: ndk.

## CMP-KDO biosynthesis, ribulose-5P => CMP-KDO (module M00063, complete in this genome)
(1) D-Ribulose 5-phosphate <=> D-Arabinose 5-phosphate. D-Arabinose 5-phosphate <=> D-Ribulose 5-phosphate (R01530, EC 5.3.1.13). Catalysed by arabinose-5-phosphate isomerase: PYG29_03865.
(2) D-Arabinose 5-phosphate <=> 3-Deoxy-D-manno-octulosonate 8-phosphate. 3-Deoxy-D-manno-octulosonate 8-phosphate + Orthophosphate <=> Phosphoenolpyruvate + D-Arabinose 5-phosphate + H2O (R03254, EC 2.5.1.55). Catalysed by 2-dehydro-3-deoxyphosphooctonate aldolase (KDO 8-P synthase): kdsA (PYG29_08195).
(3) 3-Deoxy-D-manno-octulosonate 8-phosphate <=> 3-Deoxy-D-manno-octulosonate. 3-Deoxy-D-manno-octulosonate 8-phosphate + H2O <=> 3-Deoxy-D-manno-octulosonate + Orthophosphate (R03350, EC 3.1.3.45). Catalysed by 3-deoxy-D-manno-octulosonate 8-phosphate phosphatase (KDO 8-P phosphatase): kdsC (PYG29_03860).
(4) 3-Deoxy-D-manno-octulosonate <=> CMP-3-deoxy-D-manno-octulosonate. CTP + 3-Deoxy-D-manno-octulosonate <=> Diphosphate + CMP-3-deoxy-D-manno-octulosonate (R03351, EC 2.7.7.38). Catalysed by 3-deoxy-manno-octulosonate cytidylyltransferase (CMP-KDO synthetase): kdsB (PYG29_06220).

## C1-unit interconversion, prokaryotes (module M00140, complete in this genome)
(1) Tetrahydrofolate <=> 5,10-Methylenetetrahydrofolate. 5,10-Methylenetetrahydrofolate + Glycine + H2O <=> Tetrahydrofolate + L-Serine (R00945, EC 2.1.2.1). Catalysed by glycine hydroxymethyltransferase: PYG29_09330.
(2) 5,10-Methylenetetrahydrofolate <=> 5,10-Methenyltetrahydrofolate. 5,10-Methylenetetrahydrofolate + NADP+ <=> 5,10-Methenyltetrahydrofolate + NADPH (R01220, EC 1.5.1.5). Catalysed by methylenetetrahydrofolate dehydrogenase (NADP+) / methenyltetrahydrofolate cyclohydrolase: folD (PYG29_01700).
(3) 5,10-Methenyltetrahydrofolate <=> 10-Formyltetrahydrofolate. 5,10-Methenyltetrahydrofolate + H2O <=> 10-Formyltetrahydrofolate + H+ (R01655, EC 3.5.4.9). Catalysed by methylenetetrahydrofolate dehydrogenase (NADP+) / methenyltetrahydrofolate cyclohydrolase: folD.
(4) 10-Formyltetrahydrofolate <=> Tetrahydrofolate. Tetrahydrofolate + Formate + ATP <=> ADP + Orthophosphate + 10-Formyltetrahydrofolate (R00943, EC 6.3.4.3). Catalysed by formate--tetrahydrofolate ligase: PYG29_03875.

## Leucine biosynthesis, 2-oxoisovalerate => 2-oxoisocaproate (module M00432, complete in this genome)
(1) 3-Methyl-2-oxobutanoic acid + Acetyl-CoA <=> alpha-Isopropylmalate. alpha-Isopropylmalate + CoA <=> Acetyl-CoA + 3-Methyl-2-oxobutanoic acid + H2O (R01213, EC 2.3.3.13). Catalysed by 2-isopropylmalate synthase: PYG29_09715.
(2) alpha-Isopropylmalate => (2R,3S)-3-Isopropylmalate. alpha-Isopropylmalate <=> 2-Isopropylmaleate + H2O (R03968, EC 4.2.1.33). Catalysed by 3-isopropylmalate/(R)-2-methylmalate dehydratase large subunit: leuC (PYG29_07895); 3-isopropylmalate/(R)-2-methylmalate dehydratase small subunit: leuD (PYG29_07910). Then: (2R,3S)-3-Isopropylmalate <=> 2-Isopropylmaleate + H2O (R04001, EC 4.2.1.33). Catalysed by 3-isopropylmalate/(R)-2-methylmalate dehydratase large subunit: leuC; 3-isopropylmalate/(R)-2-methylmalate dehydratase small subunit: leuD.
(3) (2R,3S)-3-Isopropylmalate <=> 4-Methyl-2-oxopentanoate. (2R,3S)-3-Isopropylmalate + NAD+ <=> (2S)-2-Isopropyl-3-oxosuccinate + NADH + H+ (R04426, EC 1.1.1.85). Catalysed by 3-isopropylmalate dehydrogenase: leuB (PYG29_07915). Then: 4-Methyl-2-oxopentanoate + CO2 <=> (2S)-2-Isopropyl-3-oxosuccinate (R01652). Non-enzymatic.

## Fatty acid biosynthesis, initiation (module M00082, complete in this genome)
(1) Acetyl-CoA <=> Malonyl-CoA. ATP + Acetyl-CoA + HCO3- <=> ADP + Orthophosphate + Malonyl-CoA (R00742, EC 6.4.1.2). Catalysed by acetyl-CoA carboxylase, biotin carboxylase subunit: accC (PYG29_09185); acetyl-CoA carboxylase carboxyl transferase subunit alpha: PYG29_09010; acetyl-CoA carboxylase carboxyl transferase subunit beta: accD (PYG29_03280); acetyl-CoA carboxylase biotin carboxyl carrier protein: accB (PYG29_09180).
(2) Malonyl-CoA <=> Malonyl-[acyl-carrier protein]. Malonyl-CoA + Acyl-carrier protein <=> CoA + Malonyl-[acyl-carrier protein] (R01626, EC 2.3.1.39). Catalysed by [acyl-carrier-protein] S-malonyltransferase: fabD (PYG29_03405).
(3) From the substrate of step 1: Acetyl-CoA <=> Acetyl-[acyl-carrier protein]. Reaction R01624.
(4) Acetyl-[acyl-carrier protein] + Malonyl-[acyl-carrier protein] <=> Acetoacetyl-[acp]. Reaction R04355 (PYG29_09745, PYG29_09730, fabF), as in step 1 of module M00083.
Alternative to steps 3-4: Acetyl-CoA + Malonyl-[acyl-carrier protein] <=> Acetoacetyl-[acp]. Acetyl-CoA + Malonyl-[acyl-carrier protein] <=> Acetoacetyl-[acp] + CoA + CO2 (R10707, EC 2.3.1.180). Catalysed by 3-oxoacyl-[acyl-carrier-protein] synthase III: PYG29_00685, PYG29_03395, PYG29_08825.

## dTDP-L-Rha biosynthesis, Glc-1P => dTDP-L-Rha (module M00793, complete in this genome)
(1) D-Glucose 1-phosphate <=> dTDP-glucose. dTTP + D-Glucose 1-phosphate <=> Diphosphate + dTDP-glucose (R02328, EC 2.7.7.24). Catalysed by glucose-1-phosphate thymidylyltransferase: rfbA (PYG29_02435).
(2) dTDP-glucose <=> dTDP-4-oxo-6-deoxy-D-glucose. dTDP-glucose <=> dTDP-4-oxo-6-deoxy-D-glucose + H2O (R06513, EC 4.2.1.46). Catalysed by dTDP-glucose 4,6-dehydratase: rfbB (PYG29_02440).
(3) dTDP-4-oxo-6-deoxy-D-glucose <=> dTDP-4-dehydro-beta-L-rhamnose (R06514, EC 5.1.3.13). Catalysed by dTDP-4-dehydrorhamnose 3,5-epimerase: rfbC (PYG29_02430).
(4) dTDP-4-dehydro-beta-L-rhamnose <=> dTDP-L-rhamnose. dTDP-L-rhamnose + NADP+ <=> dTDP-4-dehydro-beta-L-rhamnose + NADPH + H+ (R02777, EC 1.1.1.133). Catalysed by dTDP-4-dehydrorhamnose reductase: rfbD (PYG29_08120).

## Lipoic acid biosynthesis, plants and bacteria, octanoyl-ACP => dihydrolipoyl-E2/H (module M00881, complete in this genome)
(1) Octanoyl-[acp] <=> [Lipoyl-carrier protein E2]-N6-octanoyl-L-lysine. Octanoyl-[acp] + Lipoyl-carrier protein E2 <=> [Lipoyl-carrier protein E2]-N6-octanoyl-L-lysine + Acyl-carrier protein (R12427, EC 2.3.1.181). Catalysed by lipoyl(octanoyl) transferase: lipB (PYG29_09880).
(2) [Lipoyl-carrier protein E2]-N6-octanoyl-L-lysine <=> Enzyme N6-(dihydrolipoyl)lysine. [Lipoyl-carrier protein E2]-N6-octanoyl-L-lysine + [Fe-S] cluster scaffold protein carrying a [4Fe-4S]2+ cluster + 2 S-Adenosyl-L-methionine + 2 Reduced [2Fe-2S] ferredoxin + 8 H+ <=> Enzyme N6-(dihydrolipoyl)lysine + [Fe-S] cluster scaffold protein + 2 Hydrogen sulfide + 4 Fe2+ + 2 L-Methionine + 2 5'-Deoxyadenosine + 2 Oxidized [2Fe-2S] ferredoxin (R12423, EC 2.8.1.8). Catalysed by lipoyl synthase: lipA (PYG29_09875).
(3) From the substrate of step 1: Octanoyl-[acp] <=> [Glycine cleavage system H]-N6-octanoyl-L-lysine. Octanoyl-[acp] + Glycine cleavage system H <=> [Glycine cleavage system H]-N6-octanoyl-L-lysine + Acyl-carrier protein (R12428, EC 2.3.1.181). Catalysed by lipoyl(octanoyl) transferase: lipB.
(4) [Glycine cleavage system H]-N6-octanoyl-L-lysine <=> Dihydrolipoylprotein. [Glycine cleavage system H]-N6-octanoyl-L-lysine + [Fe-S] cluster scaffold protein carrying a [4Fe-4S]2+ cluster + 2 S-Adenosyl-L-methionine + 2 Reduced [2Fe-2S] ferredoxin + 8 H+ <=> Dihydrolipoylprotein + [Fe-S] cluster scaffold protein + 2 Hydrogen sulfide + 4 Fe2+ + 2 L-Methionine + 2 5'-Deoxyadenosine + 2 Oxidized [2Fe-2S] ferredoxin (R12424, EC 2.8.1.8). Catalysed by lipoyl synthase: lipA.

## Thiamine salvage pathway, HMP/HET => TMP (module M00899, complete in this genome)
(1) 5-(2-Hydroxyethyl)-4-methylthiazole <=> 4-Methyl-5-(2-phosphooxyethyl)thiazole. ATP + 5-(2-Hydroxyethyl)-4-methylthiazole <=> ADP + 4-Methyl-5-(2-phosphooxyethyl)thiazole (R04448, EC 2.7.1.50). Catalysed by hydroxyethylthiazole kinase: thiM (PYG29_01275).
(2) New starting compound: 4-Amino-5-hydroxymethyl-2-methylpyrimidine <=> 4-Amino-2-methyl-5-(phosphooxymethyl)pyrimidine. ATP + 4-Amino-5-hydroxymethyl-2-methylpyrimidine <=> ADP + 4-Amino-2-methyl-5-(phosphooxymethyl)pyrimidine (R03471, EC 2.7.1.49). Catalysed by hydroxymethylpyrimidine/phosphomethylpyrimidine kinase: thiD (PYG29_08265).
(3) 4-Amino-2-methyl-5-(phosphooxymethyl)pyrimidine <=> 4-Amino-5-hydroxymethyl-2-methylpyrimidine diphosphate. ATP + 4-Amino-2-methyl-5-(phosphooxymethyl)pyrimidine <=> ADP + 4-Amino-5-hydroxymethyl-2-methylpyrimidine diphosphate (R04509, EC 2.7.4.7). Catalysed by hydroxymethylpyrimidine/phosphomethylpyrimidine kinase: thiD.
(4) 4-Amino-5-hydroxymethyl-2-methylpyrimidine diphosphate + 4-Methyl-5-(2-phosphooxyethyl)thiazole <=> Thiamin monophosphate. 4-Amino-5-hydroxymethyl-2-methylpyrimidine diphosphate + 4-Methyl-5-(2-phosphooxyethyl)thiazole <=> Diphosphate + Thiamin monophosphate (R03223, EC 2.5.1.3). Catalysed by thiamine-phosphate pyrophosphorylase: thiE (PYG29_07810).

## UDP-MurNAc biosynthesis, anhMurNAc => UDP-MurNAc (module M00996, complete in this genome)
(1) 1,6-Anhydro-N-acetyl-beta-muramate <=> N-Acetylmuramic acid 6-phosphate. ATP + 1,6-Anhydro-N-acetyl-beta-muramate + H2O <=> ADP + N-Acetylmuramic acid 6-phosphate (R12755, EC 2.7.1.170). Catalysed by anhydro-N-acetylmuramic acid kinase: PYG29_07595.
(2) N-Acetylmuramic acid 6-phosphate <=> N-Acetylmuramate. N-Acetylmuramic acid 6-phosphate + H2O <=> N-Acetylmuramate + Orthophosphate (R11785, EC 3.1.3.105). Catalysed by N-acetyl-D-muramate 6-phosphate phosphatase: PYG29_07545.
(3) N-Acetylmuramate <=> N-Acetylmuramic acid alpha-1-phosphate. N-Acetylmuramate + ATP <=> N-Acetylmuramic acid alpha-1-phosphate + ADP (R11024, EC 2.7.1.221). Catalysed by N-acetylmuramate 1-kinase: PYG29_04085.
(4) N-Acetylmuramic acid alpha-1-phosphate <=> UDP-N-acetylmuramate. N-Acetylmuramic acid alpha-1-phosphate + UTP <=> UDP-N-acetylmuramate + Diphosphate (R11025, EC 2.7.7.99). Catalysed by N-acetyl-alpha-D-muramate 1-phosphate uridylyltransferase: PYG29_01790.

## Phenylalanine biosynthesis, chorismate => phenylpyruvate => phenylalanine (module M00024, complete in this genome)
(1) Chorismate <=> Prephenate (R01715, EC 5.4.99.5). Catalysed by chorismate mutase / prephenate dehydratase: pheA (PYG29_03335).
(2) Prephenate <=> Phenylpyruvate. Prephenate <=> Phenylpyruvate + H2O + CO2 (R01373, EC 4.2.1.51). Catalysed by chorismate mutase / prephenate dehydratase: pheA.
(3) Phenylpyruvate <=> L-Phenylalanine. L-Phenylalanine + 2-Oxoglutarate <=> Phenylpyruvate + L-Glutamate (R00694, EC 2.6.1.57, 2.6.1.9). Catalysed by histidinol-phosphate aminotransferase: hisC; aromatic-amino-acid transaminase: PYG29_04850.

## Tyrosine biosynthesis, chorismate => HPP => tyrosine (module M00025, complete in this genome)
(1) Chorismate <=> Prephenate. Reaction R01715 (pheA), as in step 1 of module M00024.
(2) Prephenate <=> 3-(4-Hydroxyphenyl)pyruvate. Prephenate + NAD+ <=> 3-(4-Hydroxyphenyl)pyruvate + CO2 + NADH + H+ (R01728, EC 1.3.1.12). Catalysed by prephenate dehydrogenase: PYG29_03300.
(3) 3-(4-Hydroxyphenyl)pyruvate <=> L-Tyrosine. L-Tyrosine + 2-Oxoglutarate <=> 3-(4-Hydroxyphenyl)pyruvate + L-Glutamate (R00734, EC 2.6.1.57, 2.6.1.9). Catalysed by histidinol-phosphate aminotransferase: hisC; aromatic-amino-acid transaminase: PYG29_04850.

## Proline biosynthesis, glutamate => proline (module M00015, complete in this genome)
(1) L-Glutamate <=> L-Glutamyl 5-phosphate. ATP + L-Glutamate <=> ADP + L-Glutamyl 5-phosphate (R00239, EC 2.7.2.11). Catalysed by glutamate 5-kinase: proB (PYG29_10235).
(2) L-Glutamyl 5-phosphate <=> L-Glutamate 5-semialdehyde. L-Glutamate 5-semialdehyde + Orthophosphate + NADP+ <=> L-Glutamyl 5-phosphate + NADPH + H+ (R03313, EC 1.2.1.41). Catalysed by glutamate-5-semialdehyde dehydrogenase: PYG29_04905.
(3) L-Glutamate 5-semialdehyde <=> (S)-1-Pyrroline-5-carboxylate. L-Glutamate 5-semialdehyde <=> (S)-1-Pyrroline-5-carboxylate + H2O (R03314). Non-enzymatic.
(4) (S)-1-Pyrroline-5-carboxylate <=> L-Proline. L-Proline + NADP+ <=> (S)-1-Pyrroline-5-carboxylate + NADPH + H+ (R01251, EC 1.5.1.2). Catalysed by pyrroline-5-carboxylate reductase: proC (PYG29_01750).

## Phosphatidylethanolamine (PE) biosynthesis, PA => PS => PE (module M00093, complete in this genome)
(1) Phosphatidate <=> CDP-diacylglycerol. CTP + Phosphatidate <=> Diphosphate + CDP-diacylglycerol (R01799, EC 2.7.7.41). Catalysed by phosphatidate cytidylyltransferase: PYG29_00970.
(2) CDP-diacylglycerol <=> Phosphatidylserine. CDP-diacylglycerol + L-Serine <=> CMP + Phosphatidylserine (R01800, EC 2.7.8.8). Catalysed by CDP-diacylglycerol---serine O-phosphatidyltransferase: pssA (PYG29_03950).
(3) Phosphatidylserine <=> Phosphatidylethanolamine. Phosphatidylserine <=> Phosphatidylethanolamine + CO2 (R02055, EC 4.1.1.65). Catalysed by phosphatidylserine decarboxylase: PYG29_03940.
